One subsystem of AGORA2 Clostridium sp BNL1100, a genome-scale metabolic model of Clostridium sp BNL1100, version 2.01: 10 reactions and 10 genes.

1. acyl-carrier protein synthase, EC 2.7.8.7
   apoprotein + Coenzyme A => acyl carrier protein + proton + adenosine 3,5-bismonophosphate(4-)  (cytosol)
   Genes: CLO1100_RS00165

2. 3-methyl-2-oxobutanoate hydroxymethyltransferase, EC 2.1.2.11
   3-methyl-2-oxobutanoate + Water + 5,10-Methylenetetrahydrofolate => 2-Dehydropantoate + 5,6,7,8-Tetrahydrofolate  (cytosol)
   Genes: CLO1100_RS10200

3. 2 dehydropantoate 2 reductase, EC 1.1.1.169
   2-Dehydropantoate + proton + Nicotinamide adenine dinucleotide phosphate - reduced <=> Nicotinamide adenine dinucleotide phosphate + (R)-Pantoate  (cytosol)
   Genes: CLO1100_RS19580

4. pantothenate synthase, EC 6.3.2.1
   beta-alanine + ATP + (R)-Pantoate => AMP + proton + (R)-Pantothenate + Diphosphate  (cytosol)
   Genes: CLO1100_RS10195

5. Pantothenate Kinase, EC 2.7.1.33
   ATP + (R)-Pantothenate => D-4-Phosphopantothenate + ADP + proton  (cytosol)
   Genes: CLO1100_RS00645 or CLO1100_RS08600

6. Phosphopantothenate-Cysteine Ligase, EC 6.3.2.-, 6.3.2.5
   D-4-Phosphopantothenate + ATP + L-cysteine => N-((R)-4-Phosphopantothenoyl)-L-cysteine + AMP + proton + Diphosphate  (cytosol)
   Genes: CLO1100_RS18555

7. Phosphopantothenoylcysteine Decarboxylase, EC 4.1.1.36
   N-((R)-4-Phosphopantothenoyl)-L-cysteine + proton => Carbon dioxide + Pantetheine 4-phosphate  (cytosol)
   Genes: CLO1100_RS18560 and CLO1100_RS18555

8. Phosphopantetheine Adenylyltransferase (Ec 2.7.7.3)
   ATP + proton + Pantetheine 4-phosphate => Dephospho-CoA + Diphosphate  (cytosol)
   Genes: CLO1100_RS10715

9. Dephospho Coenzyme A Kinase, EC 2.7.1.24
   ATP + Dephospho-CoA => ADP + Coenzyme A + proton  (cytosol)
   Genes: CLO1100_RS11930

10. (R)-4-Phosphopantothenate:L-Cysteine Ligase Ec:6.3.2.5
   D-4-Phosphopantothenate + CTP + L-cysteine => N-((R)-4-Phosphopantothenoyl)-L-cysteine + CMP + proton + Diphosphate  (cytosol)
   Genes: CLO1100_RS18555

Subsystem: CoA synthesis